One subsystem of Escherichia_28 (cgj-tang/MAMBO_MCMC_run), a genome-scale metabolic model of an organism or community that the file does not name: 5 reactions and 5 genes.
The model file names no subsystems; reactions are grouped by the subsystem or pathway that their identifiers have in BiGG, VMH, KEGG or MetaCyc, so a group may be only a fragment of its pathway.

- 2 H2O + NH3 + 6 Cytochrome c3+ <=> 8 H+ + Nitrite + 6 Cytochrome c2+ in the cytosol_0. ammonia:ferricytochrome-c oxidoreductase (EC 1.7.2.2), encoded by kb|g.3201.peg.1529.
- 3 NADH + 5 H+ + Nitrite => 2 H2O + 3 NAD + NH3 in the cytosol_0. ammonium-hydroxide:NADP+ oxidoreductase (EC 1.6.6.-, 1.7.1.15, 1.7.1.4), encoded by unknown gene and (kb|g.3201.peg.855) and (kb|g.3201.peg.926).
- 3 NADPH + 5 H+ + Nitrite => 2 H2O + 3 NADP + NH3 in the cytosol_0. ammonium-hydroxide:NAD(P)+ oxidoreductase (EC 1.7.1.4), encoded by (kb|g.3201.peg.855) or (kb|g.3201.peg.926).
- H+ + H2CO3 <=> H2O + CO2 in the cytosol_0. Carbonic acid hydro-lyase (EC 4.2.1.1), encoded by (kb|g.3201.peg.987) or (kb|g.3201.peg.3787).
- 2 H+ + Carbamate <=> CO2 + NH3 in the cytosol_0. carbamate hydro-lyase (EC 3.5.1.110, 4.2.1.104), encoded by unknown gene.

Genes: kb|g.3201.peg.1529, kb|g.3201.peg.855, kb|g.3201.peg.926, kb|g.3201.peg.987, kb|g.3201.peg.3787

Subsystem: Nitrogen metabolism